BiGGr 364106_46: Exchange and demand reactions
Organism: Escherichia coli UTI89 (genome 364106.46)
337 reactions.

Boundary reactions, extracellular space, both ways: hydrogenphosphate; carbon dioxide; iron(3+); hydron; manganese(2+); iron(2+); D-glucopyranose; zinc(2+); magnesium(2+); cob(I)alamin(1-); calcium(2+); nickel(2+); copper(2+); selenate; cobalt(2+); water; molybdate; sulfate; ammonium; potassium(1+); sodium(1+); chloride; dioxygen; tungstate; selenite(2-).
Boundary reactions, extracellular space, leaves the system: L-methionine; L-methionine (S)-S-oxide; N-acetyl-D-glucosamine; cellobiose; (R)-carnitine; hypoxanthine; L-isoleucine zwitterion; choline; (S)-lactate; L-leucine zwitterion; D-gluconate; nitrate; L-ornithinium(1+); L-glutamine; L-proline; glycerol; D-mannopyranose; adenine; gamma-aminobutyric acid; acetate; 2-oxoglutarate(2-); L-alanine; L-argininium(1+); L-aspartate(1-); pyruvate; succinate(2-); thymidine; D-ribofuranose; L-tyrosine; cytidine; 2'-deoxycytidine; fumarate(2-); D-glucitol; L-glutamate(1-); guanine; biotinate; 1,4-butanediammonium; spermidine(3+); thymine; xanthosine; 1-(5-hydroxy-2-oxo-2,3-dihydroimidazol-4-yl)urea; uracil; L-valine zwitterion; 7H-xanthine; 2'-deoxyguanosine; aldehydo-L-arabinose; beta-D-fructofuranose; alpha-D-galactose; D-xylopyranose; 2'-deoxyuridine; formate; glycine; dihydrogen; L-lysinium(1+); L-serine; thiamine(1+); L-tryptophan zwitterion; 2'-deoxyinosine; FMN; glutathione disulfide(2-); trimethylamine N-oxide; acetaldehyde; melibiose; sucrose; alpha,alpha-trehalose; palmitoleate; (R)-lactate; myristoleate; hydrogen sulfide; glutathionate(1-); meso-2,6-diaminopimelic acid dizwitterion; N-acetyl-beta-neuraminate; adenosine 5'-monophosphate(2-); dihydroxyacetone; alpha-L-fucose; D-Methionine; L-tartrate(2-); taurine; Maltopentaose; D-glyceraldehyde; D-glucopyranuronate; NMN(-); carbamimidic acid; beta-D-fructofuranose 6-phosphate(2-); L-rhamnopyranose; tetradecanoate; glycolate; D-glucopyranose 6-phosphate(2-); 2-dehydro-3-deoxy-D-gluconate; S-methyl-L-methionine; galactarate(2-); L-idonate; 3H-indole; trans-3-coumarate; acetoacetate; N-acetyl-D-mannosamine; aldehydo-D-galacturonate; adenosine; inosine; sn-glycerol 3-phosphate(2-); butyrate; lactose; octadecanoate; nicotinate; 2'-deoxyadenosine; D-serine; alpha-D-glucosamine 6-phosphate(1-); cadaverine(2+); oleate; cyanate; D-galactonate; glycine betaine; sulfite; L-ascorbic acid; beta-alanine; agmatinium(2+); myo-inositol hexakisphosphate(12-); hydrogenphosphite; hexanoate; L-lyxopyranose; N-Acetylmuramate; decanoate; aldehydo-D-allose; octanoate; 4-(trimethylammonio)butanoate; L-xylulose; GDP(3-); GTP(4-); trimethylammonium; D-fructofuranuronate; Maltotriose; cobinamide; Aerobactin; Coprogen; methane; cobamamide; propionate; nitric oxide; Flavin adenine dinucleotide oxidized; methanol; Fe(III)dicitrate; Fe(III)hydroxamate; Ferrichrome; Fe-enterobactin; Generic ferrioxamine-Fe-III; 3'-AMP(2-); guanosine 3'-monophosphate(2-); 3'-UMP(2-); D-glycerate; (enterobacterial common antigen)x4 core oligosaccharide lipid A.
Boundary reactions, extracellular space, leaves the system: (R)-malate(2-); mercury(2+); ferroheme b(2-); methanesulfonate; 2',3'-cyclic AMP(1-); 2',3'-cyclic GMP(1-); 2',3'-cyclic UMP(1-); sulfonatoacetate; butane-1-sulfonate; ethanesulfonate; tyraminium; IMP(2-); Fe(III)hydoxamate, unloaded; 2,3-diaminopropionate; cadmium(2+); enterobactin; Ferrichrome minus Fe(III); L-cysteinylglycine zwitterion; N,N'-diacetylchitobiose; guanosine 5'-monophosphate(2-); hydrogen peroxide; uridine 5'-monophosphate(2-); pyridoxaminium(1+); fructosyllysine(1+); Phosphoethanolamine KDO(2)-lipid (A); Hepta-acylated core oligosaccharide lipid A (E. coli); ethanolaminium(1+); hexadecanoate; D-glucarate(2-); D-alanine; D-mannitol; maltose; (R)-pantothenate; L-asparagine; citrate(3-); (S)-malate(2-); nitrite; 2-ammonio-2-deoxy-D-glucopyranose; myo-inositol; L-phenylalanine zwitterion; L-threonine zwitterion; uridine; dodecanoate; D-ribofuranose 5-phosphate(2-); glycerol 2-phosphate(2-); Hepta-acylated KDO(2)-lipid (A); cytidine 5'-monophosphate(2-); Maltohexaose; cytosine; ethanol; glycerophosphatidylethanolamine; phenylacetaldehyde; L-histidine zwitterion; dimethyl sulfoxide; (S)-propane-1,2-diol; 3-phenylpropionate; N-acetyl-alpha-D-glucosamine 1-phosphate(2-); galactitol; 1-phosphonato-alpha-D-glucuronate(3-); O-phosphonato-L-threonine(2-); formaldehyde; pyridoxine; N-acetyl-alpha-D-galactosamine; sulfur dioxide; dimethyl sulfide; N-acetyl-alpha-D-galactosamine 1-phosphate(2-); hydrogen cyanide; O(4)-phosphonatotyrosine(2-); UDP-N-acetyl-alpha-D-glucosamine(2-); UDP-N-acetyl-alpha-D-galactosamine(2-); UDP-alpha-D-glucose(2-); UDP-alpha-D-galactose(2-); UDP-alpha-D-glucuronate(3-); 1,4-alpha-D-glucan; O-phosphonato-L-serine(2-); 5'-xanthylate(2-); 2'-deoxyadenosine 5'-monophosphate(2-); 2'-deoxyinosine 5'-phosphate(2-); isethionate; arsenite(3-); thiocyanate; Ferric 2,3-dihydroxybenzoylserine; Ferroxamine minus Fe(3); choline alfoscerate; sn-glycero-3-phosphoglycerol(1-); 1-(sn-glycero-3-O-phosphonato)-1D-myo-inositol; sn-glycero-3-phosphoserine(1-); 2-phenylethanaminium; 3,4-dihydroxyphenylacetaldehyde; L-cysteine zwitterion; guanosine; orotate; 2-(alpha-D-mannosyl)-D-glycerate; L-methionine (R)-S-oxide; 2'-deoxyguanosine 5'-monophosphate(2-); (4-hydroxyphenyl)acetaldehyde; 3-(3-hydroxyphenyl)propanoate; alpha-D-mannose 6-phosphate(2-); Thiosulfate; dinitrogen oxide; Maltotetraose; D-alanyl-D-alanine zwitterion; dTMP(2-); (R)-lipoic acid; pyridoxal; D-glucopyranose 1-phosphate(2-); L-prolinylglycine zwitterion; beta-D-galactose; dUMP(2-); (R)-propane-1,2-diol; superoxide; alpha-D-galactose 1-phosphate(2-); 2'-deoxycytosine 5'-monophosphate(2-); 2',3'-cyclic CMP(1-); 3'-CMP(2-); 7H-purine-2,6,8-triol; shikimate; Coprogen unloaded (no Fe(III)); silver(1+); D-cysteine zwitterion; O-acetyl-L-serine; copper(1+); aerobactinate(3-); dopaminium(1+); D-tartrate(2-); L-galactonate; L-homoserine; (S)-carnitine; L-alanine-D-glutamate-meso-2,6-diaminoheptanedioate-D-alanine; 5-dehydro-D-gluconate; L-alanine-D-glutamate-meso-2,6-diaminoheptanedioate; psicosyllysine(1+); N-Acetyl-D-glucosamine(anhydrous)N-Acetylmuramic acid; propanal; L-alanyl-D-glutamate(1-); S-methyl-5-thio-D-ribofuranose; L-alanyl-L-glutamate(1-); tetracycline zwitterion; minocycline zwitterion; hydroquinone O-beta-D-glucopyranoside; D-xylonate; (2R,4S)-2-methyltetrahydrofuran-2,3,3,4-tetrol; doxorubicin; 3-sulfopropanediol(1-); caesium(1+); Fusidic acid; methylphosphonate(1-); chloramphenicol; novobiocin; 2-deoxy-D-glucopyranose.
Boundary reactions, extracellular space, leaves the system: 6-sulfo-alpha-D-quinovose(1-); N-(4-aminobenzoyl)-L-glutamate; rifampicin; 1-O-methyl-Beta-D-glucuronate; (-)-quinic acid; 3-hydroxypropionate.
Boundary reactions, cytosol, leaves the system: S-adenosyl-4-methylthio-2-oxobutanoate; 5-deoxy-D-ribose; oxamate; ammonioacetaldehyde; p-cresol; (2R,4S)-2-methyltetrahydrofuran-2,3,3,4-tetrol.